LPS Biosynthesis in an organism or community that the file does not name
Subsystem of universal_model_io (krotlkpt/D_glgC_FBA), a genome-scale metabolic model of an organism or community that the file does not name. It holds 10 reactions.
The model file names no subsystems; reactions are grouped by the subsystem or pathway that their identifiers have in BiGG, VMH, KEGG or MetaCyc, so a group may be only a fragment of its pathway.

reaction | equation | compartment | EC | gene rule | PMID
U2GAAT | (R)-3-Hydroxyoctadecanoyl-[acyl-carrier protein] + UDP-glucosamine -> Acyl carrier protein + UDP-2-hydroxyoctadecanoyl-D-glucosamine | cytosol | - | - | -
U2GAAT2 | Octadecanoyl-ACP (n-C18:0ACP) + UDP-2-hydroxyoctadecanoyl-D-glucosamine -> Acyl carrier protein + U2ga HP | cytosol | - | - | -
LPADSS_HP: LPADSS HP | LipidX HP + U2ga HP -> 2 H+ + LipidA HP + UDP C9H11N2O12P2 | cytosol | - | - | -
MOAT_HP: MOAT HP | CMP-3-deoxy-D-manno-octulosonate + LipidA HP -> CMP C9H12N3O8P + H+ + KDO-lipid IV(A) HP | cytosol | - | - | -
RFA_HP: RFA HP | ADP-L-glycero-D-manno-heptose-7-phosphate + ADP-D-glycero-D-manno-heptose + ADP-L-glycero-D-manno-heptose + KDO-lipid IV(A) HP + 2 UDPglucose + UDPgalactose -> 3 ADP C10H12N5O10P2 + Core lps hp + 3 UDP C9H11N2O12P2 | cytosol | - | - | -
LPSSYN_HP: LPSSYN HP | ADP-D-glycero-D-manno-heptose + Core lps hp + 3 GDP-L-fucose + 2 UDP-N-acetyl-D-glucosamine + UDPglucose + 2 UDPgalactose -> ADP C10H12N5O10P2 + 3 GDP C10H12N5O11P2 + Lipopolysacharide Hp specific + 5 UDP C9H11N2O12P2 | cytosol | - | - | -
UAGAAT_HP: UAGAAT HP | R-3-hydroxypalmitoyl-[acyl-carrier protein] + UDP-N-acetyl-D-glucosamine -> Acyl carrier protein + UDP-3-O-(3-hydroxypalmetoyl)-N-acetylglucosamine | cytosol | - | - | -
UHGADA_HP: UHGADA HP | H2O + UDP-3-O-(3-hydroxypalmetoyl)-N-acetylglucosamine -> Acetate + UDP-3-O(3-hydroxypalmetoyl)-D-glucosamine | cytosol | - | - | -
U23GAAT_HP: U23GAAT HP | (R)-3-Hydroxyoctadecanoyl-[acyl-carrier protein] + UDP-3-O(3-hydroxypalmetoyl)-D-glucosamine -> Acyl carrier protein + H+ + UDP-2(3-hydroxyoctadecanoyl)-3(3-hydroxypalmetoyl)glucosamine | cytosol | - | - | -
USHD_HP: USHD HP | H2O + UDP-2(3-hydroxyoctadecanoyl)-3(3-hydroxypalmetoyl)glucosamine -> 2 H+ + LipidX HP + UMP C9H11N2O9P | cytosol | - | - | -